Glycerolipid metabolism in an organism or community that the file does not name
Subsystem of P3_A9 (Mvgnu/glyclact), a genome-scale metabolic model of an organism or community that the file does not name. It holds 3 reactions and 8 genes.
The model file names no subsystems; reactions are grouped by the subsystem or pathway that their identifiers have in BiGG, VMH, KEGG or MetaCyc, so a group may be only a fragment of its pathway.

1. Alcohol dehydrogenase  glycerol  NADP (ALCD19y), EC 1.1.1.2, 1.1.1.21, 1.1.1.372, 1.1.1.72
   D-Glyceraldehyde + H+ + Nicotinamide adenine dinucleotide phosphate - reduced <=> Glycerol + Nicotinamide adenine dinucleotide phosphate  (cytosol)
   Genes: IEIDKBMP_00152 or IEIDKBMP_00575 or IEIDKBMP_02506 or IEIDKBMP_03533

2. Dihydroxyacetone kinase (DHAK), EC 2.7.1.29
   ATP + Dihydroxyacetone => ADP + Dihydroxyacetone phosphate + H+  (cytosol)
   Genes: IEIDKBMP_01200 or IEIDKBMP_03986

3. D-Glyceraldehyde dehydrogenase (GLYALDDr), EC 1.2.1.3
   D-Glyceraldehyde + H2O + Nicotinamide adenine dinucleotide => (R)-Glycerate + 2 H+ + Nicotinamide adenine dinucleotide - reduced  (cytosol)
   Genes: IEIDKBMP_00398 or IEIDKBMP_02630